YL45 (AGStecher/OMM12-Resource): glucosinolate biosynthesis from hexahomomethionine
Organism: Turicimonas muris
7 reactions and 1 gene.

1. L-Cysteine hydrogen-sulfide-lyase (deaminating; pyruvate-forming), EC 4.4.1.13, 4.4.1.6, 4.4.1.8
   H2O + L-Cysteine → H+ + Pyruvate + NH3 + H2S  (cytosol)
   Genes: QQQ95753_1

2. L-Cystine L-Cysteine-lyase (deaminating), EC 4.4.1.13, 4.4.1.6, 4.4.1.8
   H2O + L-Cystine ⇌ Pyruvate + NH3 + Thiocysteine  (cytosol)
   Genes: QQQ95753_1

3. Cystathionine L-homocysteine-lyase (deaminating), EC 4.4.1.13, 4.4.1.6, 4.4.1.8
   H2O + Cystathionine → Pyruvate + NH3 + Homocysteine  (cytosol)
   Genes: QQQ95753_1

4. Selenocystathionine L-homocysteine-lyase (deaminating), EC 4.4.1.13, 4.4.1.6, 4.4.1.8
   H2O + Selenocystathionine → Pyruvate + NH3 + Selenohomocysteine  (cytosol)
   Genes: QQQ95753_1

5. S-Alkyl-L-cysteine alkylthiol-lyase (deaminating), EC 4.4.1.13, 4.4.1.6, 4.4.1.8
   H2O + H+ + S-Alkyl-L-cysteine → Pyruvate + NH3 + Alkyl thiol  (cytosol)
   Genes: QQQ95753_1

6. RS-CH2-CH(NH3+)COO- thiol-lyase (deaminating), EC 4.4.1.13, 4.4.1.6, 4.4.1.8
   H2O + H+ + S-Aryl-L-cysteine → Pyruvate + NH3 + RSH  (cytosol)
   Genes: QQQ95753_1

7. L-cystathionine L-homocysteine-lyase (deaminating; pyruvate-forming), EC 4.4.1.13, 4.4.1.6, 4.4.1.8
   H2O + (2R)-2-azaniumyl-4-{[(2R)-2-azaniumyl-2-carboxylatoethyl]sulfanyl}butanoate → Pyruvate + NH3 + Homocysteine  (cytosol)
   Genes: QQQ95753_1